Gut microbiome atlas model msp_0498: Fatty acid biosynthesis
Organism: Ruminococcus sp. CAG:488 (metagenomic species pangenome msp_0498)
21 reactions.
The model file names no subsystems; reactions are grouped by the subsystem or pathway that their identifiers have in BiGG, VMH, KEGG or MetaCyc, so a group may be only a fragment of its pathway.

reaction | equation | compartment | EC | gene rule | PMID
rxn00533: Acetyl-CoA:carbon-dioxide ligase (ADP-forming) | ATP + Acetyl-CoA + H2CO3 ⇌ ADP + Phosphate + H+ + Malonyl-CoA | cytosol | 6.4.1.2 | - | -
rxn00947: Palmitate:CoA ligase (AMP-forming) | ATP + CoA + H+ + Palmitate → PPi + AMP + Palmitoyl-CoA | cytosol | 6.2.1.3 | - | -
rxn05329: (3R)-3-Hydroxybutanoyl-[acyl-carrier-protein] hydro-lyase | (R)-3-Hydroxybutanoyl-[acyl-carrier protein] ⇌ H2O + But-2-enoyl-[acyl-carrier protein] | cytosol | 4.2.1.58 | - | -
rxn05336: (3R)-3-Hydroxypalmitoyl-[acyl-carrier-protein]:NADP+ oxidoreductase | NADPH + H+ + 3-oxohexadecanoyl-acp → NADP + R-3-hydroxypalmitoyl-acyl-carrierprotein- | cytosol | 1.1.1.100, 2.3.1.85, 2.3.1.86 | - | -
rxn05332: (3R)-3-Hydroxypalmitoyl-[acyl-carrier-protein] hydro-lyase | R-3-hydroxypalmitoyl-acyl-carrierprotein- ⇌ H2O + (2E)-Hexadecenoyl-[acp] | cytosol | 2.3.1.85, 2.3.1.86, 4.2.1.61 | - | -
rxn05337: (3R)-3-Hydroxyhexanoyl-[acyl-carrier-protein]:NADP+ oxidoreductase | NADPH + H+ + 3-Oxohexanoyl-[acp] → NADP + D-3-Hydroxyhexanoyl-[acp] | cytosol | 1.1.1.100, 2.3.1.85, 2.3.1.86 | - | -
rxn05330: (3R)-3-Hydroxybutanoyl-[acyl-carrier-protein] hydro-lyase | D-3-Hydroxyhexanoyl-[acp] ⇌ H2O + (2E)-Hexenoyl-[acp] | cytosol | 2.3.1.85, 2.3.1.86, 4.2.1.58 | - | -
rxn05338: (3R)-3-Hydroxydecanoyl-[acyl-carrier-protein]:NADP+ oxidoreductase | NADPH + H+ + 3-oxodecanoyl-acp → NADP + (R)-3-Hydroxydecanoyl-[acyl-carrier protein] | cytosol | 1.1.1.100, 2.3.1.85, 2.3.1.86 | - | -
rxn05333: (3R)-3-Hydroxybutanoyl-[acyl-carrier-protein] hydro-lyase | (R)-3-Hydroxydecanoyl-[acyl-carrier protein] ⇌ H2O + (2E)-Decenoyl-[acp] | cytosol | 2.3.1.85, 2.3.1.86, 4.2.1.58, 4.2.1.60, 4.2.1.61 | - | -
rxn05339: (3R)-3-Hydroxybutanoyl-[acyl-carrier protein]:NADP+ oxidoreductase | NADP + (R)-3-Hydroxybutanoyl-[acyl-carrier protein] ⇌ NADPH + H+ + Acetoacetyl-ACP | cytosol | 1.1.1.100, 2.3.1.85, 2.3.1.86 | - | -
rxn05340: (3R)-3-Hydroxydodecanoyl-[acyl-carrier-protein]:NADP+ oxidoreductase | NADPH + H+ + 3-oxododecanoyl-acp → NADP + D-3-Hydroxydodecanoyl-[acp] | cytosol | 1.1.1.100, 2.3.1.85, 2.3.1.86 | - | -
rxn05331: (3R)-3-Hydroxybutanoyl-[acyl-carrier-protein] hydro-lyase | D-3-Hydroxydodecanoyl-[acp] ⇌ H2O + (2E)-Dodecenoyl-[acp] | cytosol | 2.3.1.85, 2.3.1.86, 4.2.1.58, 4.2.1.60, 4.2.1.61 | - | -
rxn05341: (3R)-3-Hydroxyoctanoyl-[acyl-carrier-protein]:NADP+ oxidoreductase | NADPH + H+ + 3-oxooctanoyl-acp → NADP + (R)-3-Hydroxyoctanoyl-[acyl-carrier protein] | cytosol | 1.1.1.100, 2.3.1.85, 2.3.1.86 | - | -
rxn05334: (3R)-3-Hydroxybutanoyl-[acyl-carrier-protein] hydro-lyase | (R)-3-Hydroxyoctanoyl-[acyl-carrier protein] ⇌ H2O + (2E)-Octenoyl-[acp] | cytosol | 2.3.1.85, 2.3.1.86, 4.2.1.58, 4.2.1.59, 4.2.1.61 | - | -
rxn05342: (3R)-3-Hydroxytetradecanoyl-[acyl-carrier-protein]:NADP+ | NADPH + H+ + 3-oxotetradecanoyl-acp → NADP + HMA | cytosol | 1.1.1.100, 2.3.1.85, 2.3.1.86 | - | -
rxn05335: (3R)-3-Hydroxypalmitoyl-[acyl-carrier-protein] hydro-lyase | HMA ⇌ H2O + (2E)-Tetradecenoyl-[acp] | cytosol | 2.3.1.85, 2.3.1.86, 4.2.1.61 | - | -
rxn06556: Dodecanoyl-[acyl-carrier-protein] hydrolase | H2O + Dodecanoyl-ACP → H+ + ddca + ACP | cytosol | 3.1.2.21, 3.1.2.14 | - | -
rxn07577: 3oxoacyl-acp reductase (c18:0) | NADPH + H+ + 3-Oxostearoyl-[acp] → NADP + 3-Hydroxystearoyl-[acp] | cytosol | 1.1.1.100 | - | -
rxn07578: 3hydroxyacyl-acp dehydratase (c18:0) | H2O + (2E)-Octadecenoyl-[acp] → 3-Hydroxystearoyl-[acp] | cytosol | 4.2.1.- | - | -
rxn08433: fatty-acyl-ACP hydrolase | H2O + Decanoyl-ACP → H+ + Decanoate + ACP | cytosol | 3.1.2.14, 3.1.2.- | - | -
rxn08438: fatty-acyl-ACP hydrolase | H2O + Octanoyl-ACP → H+ + octanoate + ACP | cytosol | 3.1.2.14, 3.1.2.- | - | -